Lipopolysaccharide biosynthesis in Legionella pneumophila subsp. pneumophila str. Thunder Bay
Subsystem of 1199191.3 (emmamglass/PATHGENN), a genome-scale metabolic model of Legionella pneumophila subsp. pneumophila str. Thunder Bay. It holds 16 reactions and 22 genes.
The model file names no subsystems; reactions are grouped by the subsystem or pathway that their identifiers have in BiGG, VMH, KEGG or MetaCyc, so a group may be only a fragment of its pathway.
Identifiers like lpn:lpg1552 are KEGG genes, often of other species, which seem to stand in for this genome's matching genes.

1. Udp-2,3-Diacylglucosamine Pyrophosphatase, EC 3.6.1.54
   H2O + UDP-2,3-bis(3-hydroxytetradecanoyl)glucosamine -> 2 H+ + UMP + Lipid X  (cytosol)
   Genes: lpn:lpg1552

2. Udp-2,3-Bis(3-Hydroxytetradecanoyl)Glucosamine:2,3-Bis-(3-Hydroxytetradecanoyl)-Alpha-D-Glucosaminyl-1-Phosphate 2,3-Bis(3-Hydroxytetradecanoyl)-Glucosaminyltransferase, EC 2.4.1.182
   Lipid X + UDP-2,3-bis(3-hydroxytetradecanoyl)glucosamine <-> Lipid A disaccharide + UDP  (cytosol)
   Genes: bacc:BRDCF_p905 or lpu:LPE509_00065 or lpn:lpg1371

3. Lipid-A 4'-Kinase, EC 2.7.1.130
   ATP + Lipid A disaccharide <-> ADP + H+ + Lipid IV(A)  (cytosol)
   Genes: nco:AAW31_10885 or lpn:lpg1818

4. Cmp-3-Deoxy-D-Manno-Oct-2-Ulosonate:Lipid Iva 3-Deoxy-D-Manno-Oct-2-Ulosonate Transferase, EC 2.4.99.12
   Lipid IV(A) + CMP-KDO <-> KDO-lipid IV(A) + CMP + H+  (cytosol)
   Genes: hhl:Halha_2401 or lpu:LPE509_00748

5. Cmp-3-Deoxy-D-Manno-Oct-2-Ulosonate:(Kdo)-Lipid Iva 3-Deoxy-D-Manno-Oct-2-Ulosonate Transferase, EC 2.4.99.13
   KDO-lipid IV(A) + CMP-KDO <-> kdo2-lipid iva + CMP + H+  (cytosol)
   Genes: hhl:Halha_2401 or lpu:LPE509_00748

6. LAUROYLACYLTRAN-RXN, EC 2.3.1.-, 2.3.1.241
   kdo2-lipid iva + Dodecanoyl-ACP <-> Lauroyl-KDO2-lipid IV(A) + ACP  (cytosol)
   Genes: lpn:lpg2941 or lpn:lpg0363 or lpn:lpg2940

7. (R)-3-Hydroxytetradecanoly-[Acyl-Carrier-Protein]:Udp-N-Acetyl-Glucosamine 3-O-(3-Hydroxytetradecanoyl)Transferase, EC 2.3.1.129
   UDP-N-acetylglucosamine + HMA + H+ <-> UDP-3-O-(beta-hydroxymyristoyl)-N-acetylglucosamine + ACP  (cytosol)
   Genes: lpn:lpg0511 or lpn:lpg2943

8. LpxC deacetylase, EC 3.5.1.108
   H2O + UDP-3-O-(beta-hydroxymyristoyl)-N-acetylglucosamine <-> Acetate + UDP-3-O-(beta-hydroxymyristoyl)-D-glucosamine  (cytosol)
   Genes: lpn:lpg2608

9. (3R)-3-Hydroxymyristoyl-[Acyl-Carrier Protein]:Udp-3-O-[(3R)-3-Hydroxymyristoyl]-Alpha-D-Glucosamine N-Acetyltransferase, EC 2.3.1.191
   UDP-2,3-bis(3-hydroxytetradecanoyl)glucosamine + ACP <-> UDP-3-O-(beta-hydroxymyristoyl)-D-glucosamine + HMA  (cytosol)
   Genes: lpu:LPE509_00066 or lpn:lpg0508 or lpu:LPE509_03139

10. D-Glycero-Alpha-D-Manno-Heptose 1,7-Bisphosphate 7-Phosphohydrolase, EC 3.1.3.83
   (5R)-5-[(1R)-1-hydroxy-2-(phosphonatooxy)ethyl]-1-O-phosphonato-alpha-D-lyxopyranose + H2O <-> 1-O-phosphonato-D-glycero-alpha-D-manno-heptopyranose + Phosphate  (cytosol)
   Genes: lpn:lpg1838

11. D-Glycero-Beta-D-Manno-Heptose 1,7-Bisphosphate 7-Phosphohydrolase, EC 3.1.3.82
   D-Glycero-D-manno-heptose1-7-bisphosphate + H2O <-> D-Glycero-D-manno-heptose1-phosphate + Phosphate  (cytosol)
   Genes: lpn:lpg1838

12. sedoheptulose 7-phosphate isomerase, EC 5.3.1.28
   Sedoheptulose7-phosphate <-> D-Glycero-D-manno-heptose7-phosphate  (cytosol)
   Genes: lpn:lpg2993

13. D-glycero-alpha-D-manno-heptose 7-phosphate aldose-ketose-isomerase, EC 5.3.1.28
   Sedoheptulose7-phosphate <-> (5R)-5-[(1R)-1-hydroxy-2-(phosphonatooxy)ethyl]-alpha-D-lyxopyranose  (cytosol)
   Genes: lpn:lpg2993

14. 2-Dehydro-3-deoxy-D-octonate-8-phosphate, EC 2.5.1.55, 4.1.2.16
   H2O + Phosphoenolpyruvate + D-Arabinose5-phosphate -> Phosphate + 3-Deoxy-D-manno-octulosonate8-phosphate  (cytosol)
   Genes: lpn:lpg1182

15. 3-Deoxy-Manno-Octulosonate-8-Phosphatase, EC 3.1.3.45
   3-Deoxy-D-manno-octulosonate8-phosphate + H2O -> Phosphate + KDO  (cytosol)
   Genes: lpc:LPC_2456

16. CTP:3-deoxy-D-manno-octulosonate cytidylyltransferase, EC 2.7.7.38
   KDO + CTP -> CMP-KDO + PPi + H+  (cytosol)
   Genes: lpn:lpg1919

Genes: lpn:lpg0511, lpn:lpg2943, lpn:lpg2941, lpn:lpg0363, lpn:lpg2940, lpu:LPE509_00066, lpn:lpg0508, lpu:LPE509_03139, lpn:lpg1919, bacc:BRDCF_p905, lpu:LPE509_00065, lpn:lpg1371, lpn:lpg1552, lpn:lpg1838, hhl:Halha_2401, lpu:LPE509_00748, lpc:LPC_2456, nco:AAW31_10885, lpn:lpg1818, lpn:lpg2993, lpn:lpg2608, lpn:lpg1182